AGORA2 Bacillus atrophaeus Detrick 2, a genome-scale metabolic model of Bacillus atrophaeus Detrick 2: subsystems with one or two reactions

D-Arginine and D-ornithine metabolism
1. D-Arginine:2-oxoglutarate aminotransferase
   2-Oxocarboxylate + D-arginine <-> 5-Guanidino-2-oxopentanoate + D-Amino acid + H+  (cytosol)
   Genes: WP_003327785.1
2. D-Ornithine:2-oxoglutarate aminotransferase
   2-Oxocarboxylate + D-ornithinium(1+) <-> 5-amino-2-oxopentanoic acid + D-Amino acid + H+  (cytosol)
   Genes: WP_003327785.1

Toluene degradation
1. (3S)-3-Hydroxyacyl-CoA:NAD+ oxidoreductase
   (Hydroxymethylphenyl)succinyl-CoA + NAD+ <-> Benzoylsuccinyl-CoA + H+ + NADH  (cytosol)
   Genes: WP_003327006.1 or BATRDET2_RS11775
2. 4-Carboxymethyl-4-methylbut-2-en-1,4-olide methylmutase
   4-Methylmuconolactone <-> 3-Methylmuconolactone  (cytosol)
   Genes: WP_003328475.1

Carbon fixation pathways in prokaryotes
1. 3-Hydroxypropionyl-CoA hydro-lyase
   3-hydroxypropanoyl-CoA(4-) <-> H2O + acryloyl-CoA(4-)  (cytosol)
   Genes: WP_003327703.1 or BATRDET2_RS06525 or WP_003325180.1 or WP_003328842.1 or WP_003327763.1 or WP_003328841.1 or BATRDET2_RS15655
2. 3-Hydroxypropionyl-CoA Synthatase
   3-hydroxypropanoyl-CoA(4-) + ADP + phosphate <-> 3-hydroxypropionate + ATP + CoA  (cytosol)
   Genes: BATRDET2_RS05975 or WP_003327702.1 or BATRDET2_RS05970

Tropane, piperidine and pyridine alkaloid biosynthesis
1. acetyl-CoA:pseudotropine O-acetyltransferase
   Acetyl-CoA + Pseudotropine <-> Acetylpseudotropine + CoA  (cytosol)
   Genes: WP_003325499.1 or BATRDET2_RS13870
2. acyl-CoA:pseudotropine O-acyltransferase
   Acyl coenzyme A + Pseudotropine <-> CoA + H+ + O-Acylpseudotropine  (cytosol)
   Genes: BATRDET2_RS13870 or WP_003325499.1

Indole alkaloid biosynthesis
1. 17-O-acetylnorajmaline:NADP+ oxidoreductase
   17-O-Acetylnorajmaline + NADP+ <-> 1,2-Dihydrovomilenine + 2 H+ + NADPH  (cytosol)
   Genes: WP_003329006.1

Atrazine degradation
1. biuret amidohydrolase
   Biuret + H2O <-> Allophanate + Ammonium  (cytosol)
   Genes: BATRDET2_RS17750 or BATRDET2_RS17155 or def or WP_003329137.1
2. Biuret amidohydrolase
   Biuret + H2O + H+ <-> CO2 + Ammonium + Urea  (cytosol)
   Genes: def or WP_003329137.1 or BATRDET2_RS17750 or BATRDET2_RS17155

C5-branched dibasic acid metabolism
1. (3S)-citryl-CoA oxaloacetate-lyase (acetyl-CoA-forming)
   (3S)-Citryl-CoA <-> Acetyl-CoA + H+ + Oxaloacetate  (cytosol)
   Genes: BATRDET2_RS04860

Oxidative phosphorylation
1. Cytochrome Cbb3 oxidase (Ubiquinol), EC 1.10.3.10
   4 H+ [cytosol] + 0.5 O2 [cytosol] + Ubiquinol-8 [cytosol] -> H2O [cytosol] + 4 H+ [extracellular space] + Ubiquinone-8 [cytosol]
   Genes: 720557.3.3666_5.peg or 720557.3.3667_6.peg or 720557.3.3668_7.peg or 720557.3.3669_8.peg
2. Inorganic Diphosphatase, EC 3.6.1.1
   H2O + Diphosphate -> H+ + 2 phosphate  (cytosol)
   Genes: AAHT65_RS06210 or BATRDET2_RS19325

Nicotine degradation
1. 2,3-Dimethylmalate pyruvate-lyase
   2,3-Dimethylmalate <-> Propionate + Pyruvate  (cytosol)
   Genes: menB

Heparan sulfate degradation
1. B-galactosidase (Lactulose)
   H2O + Lactulose -> D-Fructose + D-Galactose  (cytosol)
   Genes: 720557.3.3892_16.peg

tRNA Charging
1. glutamyl-tRNA reductase, EC 1.2.1.70
   L-Glutamyl-tRNA(Glu) + H+ + NADPH -> L-Glutamate 1-semialdehyde + NADP+ + tRNA (Glu)  (cytosol)
   Genes: BATRDET2_RS06705 or WP_003325217.1
2. Glutamyl-tRNA synthetase, EC 6.1.1.17
   ATP + L-glutamate + tRNA (Glu) -> AMP + L-Glutamyl-tRNA(Glu) + Diphosphate  (cytosol)
   Genes: BATRDET2_RS08945

Glycosphingolipid metabolism
1. Beta-Galactosidase, EC 3.2.1.23
   gibberellin A1(1-) + H2O -> GA2 + D-Galactose  (cytosol)
   Genes: WP_003328386.1 or BATRDET2_RS18395

Arachidonic acid metabolism
1. Glutathione Peroxidase, EC 1.11.1.9
   5(S)-HPETE(1-) + 2 Reduced glutathione -> 5(S)-HETE + Oxidized glutathione + H2O  (cytosol)
   Genes: WP_003325695.1

Biosynthesis of siderophore group nonribosomal peptides
1. isochorismatase, EC 3.3.2.1
   H2O + Isochorismate -> 2,3-Dihydro-2,3-dihydroxybenzoate + Pyruvate  (cytosol)
   Genes: WP_003327129.1 or WP_003327145.1 or WP_003326602.1 or AAHT65_RS06580 or WP_003325058.1
2. Isochorismate pyruvate-lyase (salicylate-forming), EC 4.1.99.-
   Isochorismate -> Pyruvate + Salicylic acid, o-Hydroxybenzoic acid  (cytosol)
   Genes: splB or BATRDET2_RS16850

Taurine and hypotaurine metabolism
1. 3-Sulfoalanine Carboxy-Lyase, EC 4.1.1.15, 4.1.1.29
   L-cysteate(1-) + H+ -> CO2 + Taurine  (cytosol)
   Genes: AAHT65_RS14735 or BATRDET2_RS17200
2. L-arginine:taurine amidinotransferase
   L-arginine + Taurine <-> Ornithine + Taurocyamine  (cytosol)
   Genes: BATRDET2_RS07305

Histone phosphorylation
1. [Protein]-L-serine epimerase
   Protein serine <-> [Protein]-D-serine  (cytosol)
   Genes: BATRDET2_RS06595 or WP_003325193.1
2. ATP:protein-L-histidine N(pi)-phosphotransferase
   ATP + Protein histidine -> ADP + H+ + Protein N-pros-phosphohistidine  (cytosol)
   Genes: AAHT65_RS00305 or BATRDET2_RS13340

Limonene and pinene degradation
1. cis-2-Methyl-5-isopropylhexa-2,5-dienal dehydrogenase
   cis-2-Methyl-5-isopropylhexa-2,5-dienal + H2O + NAD+ <-> cis-2-Methyl-5-isopropylhexa-2,5-dienoic acid + 2 H+ + NADH  (cytosol)
   Genes: BATRDET2_RS15450 or WP_003328886.1
2. trans-2-Methyl-5-isopropylhexa-2,5-dienal dehydrogenase
   H2O + NAD+ + trans-2-Methyl-5-isopropylhexa-2,5-dienal <-> 2 H+ + NADH + trans-2-Methyl-5-isopropylhexa-2,5-dienoic acid  (cytosol)
   Genes: BATRDET2_RS15450 or WP_003328886.1

Naphthalene degradation
1. Spore photoproduct lyase (EC 4.1.99.-)
   2-Methylnaphthalene + Fumarate -> Naphthyl-2-methyl-succinic acid  (cytosol)
   Genes: BATRDET2_RS16850 or splB
2. Acetyl-CoA:acetoacetyl-CoA transferase, alpha subunit (EC 2.8.3.8), EC 2.8.3.-
   Naphthyl-2-methyl-succinic acid + Succinyl-CoA <-> Naphthyl-2-methyl-succinyl-CoA + Succinate  (cytosol)
   Genes: BATRDET2_RS00715 and BATRDET2_RS00720

Cyanoamino acid metabolism
1. (Z)-phenylacetaldehyde-oxime hydro-lyase
   (Z)-Phenylacetaldehyde oxime <-> Benzyl cyanide + H2O  (cytosol)
   Genes: WP_003325730.1 or WP_003328140.1 or BATRDET2_RS00670 or BATRDET2_RS09800

Porphyrin and chlorophyll metabolism
1. pheophorbide-a hydrolase (decarboxylating)
   H2O + Pheophorbide a <-> CO2 + methanol + Pyropheophorbide a  (cytosol)
   Genes: BATRDET2_RS18390 or BATRDET2_RS20075 or WP_003328387.1 or WP_013390426.1 or BATRDET2_RS18365

Bile acid synthesis
1. Palmitoyl Coenzyme A Hydrolase
   choloyl-CoA(4-) + H2O -> Cholate + CoA + H+  (cytosol)
   Genes: BATRDET2_RS05975 or WP_003327702.1 or BATRDET2_RS05970
2. Alcohol Dehydrogenase Bile Acid Biosynthesis
   NAD+ + 5beta-cholestane-3alpha,7alpha,26-triol <-> H+ + NADH + 3alpha,7alpha-dihydroxy-5beta-cholestan-26-al  (cytosol)
   Genes: WP_003326009.1 or BATRDET2_RS02825 or WP_003327856.1 or WP_003327930.1 or WP_003327219.1

Lipoate metabolism
1. RE1944, EC 2.3.1.65
   ATP + Lipoate <-> lipoyl-AMP(1-) + Diphosphate  (cytosol)
   Genes: BATRDET2_RS06055

Isoquinoline alkaloid biosynthesis
1. S-Adenosyl-L-methionine:unsaturated-phospholipid methyltransferase
   S-Adenosyl-L-methionine + Phospholipid olefinic fatty acid <-> S-Adenosyl-L-homocysteine + H+ + Phospholipid methylene fatty acid  (cytosol)
   Genes: BATRDET2_RS14935

CoA catabolism
1. ATP:Pantothenate 4-Phosphotransferase, EC 2.7.1.33
   N-[(R)-pantothenoyl]-L-cysteinate + ATP <-> N-((R)-4-Phosphopantothenoyl)-L-cysteine + ADP + H+  (cytosol)
   Genes: BATRDET2_RS14035